Bacterial chemotaxis - Nostoc sp. PCC 7120
KEGG pathway ana02030
Organism: Nostoc sp. PCC 7120 (Prokaryotes > Bacteria > Cyanobacteriota > Nostoc)
Projected from a reference pathway through KEGG orthologs, so not all of it need apply to this organism.
Class: Cellular Processes > Cell motility

Chemotaxis is the process by which cells sense chemical gradients in their environment and then move towards more favorable conditions. In chemotaxis, events at the receptors control autophosphorylation of the CheA histidine kinase, and the phosphohistidine is the substrate for the response regulator CheY, which catalyzes the transfer of the phosphoryl group to a conserved aspartate. The resulting CheY-P can interact with the switch mechanism in the motor. This interaction causes a change in behavior, such as in direction or speed of rotation of flagella.

[Genes]
cheW (all0928): chemotaxis protein [K03408]
all1847: similar to protein-glutamate methylesterase [K03412; EC 3.1.1.61, 3.5.1.44]
all1716: two-component hybrid sensor and regulator [K13924; EC 2.1.1.80, 3.1.1.61]
all1848: similar to methyltransferase [K00575; EC 2.1.1.80]
